# Cardiolipin Biosynthesis CL(20:3(11Z,14Z,17Z)/22:5(4Z,7Z,10Z,13Z,16Z)/18:1(9Z)/20:2(11Z,14Z)) (SMP0340204)

Organism: Mus musculus
Category: Metabolite Pathway / Metabolic

## Description
Cardiolipin (CL) is an important component of the inner mitochondrial membrane where it constitutes about 20% of the total lipid composition. It is essential for the optimal function of numerous enzymes that are involved in mitochondrial energy metabolism (Wikipedia). Cardiolipin biosynthesis occurs mainly in the mitochondria, but there also exists an alternative synthesis route for CDP-diacylglycerol that takes place in the endoplasmic reticulum. This second route may supplement this pathway. All membrane-localized enzymes are coloured dark green in the image. First, dihydroxyacetone phosphate (or glycerone phosphate) from glycolysis is used by the cytosolic enzyme glycerol-3-phosphate dehydrogenase [NAD(+)] to synthesize sn-glycerol 3-phosphate. Second, the mitochondrial outer membrane enzyme glycerol-3-phosphate acyltransferase esterifies an acyl-group to the sn-1 position of sn-glycerol 3-phosphate to form 1-acyl-sn-glycerol 3-phosphate (lysophosphatidic acid or LPA). Third, the enzyme 1-acyl-sn-glycerol-3-phosphate acyltransferase converts LPA into phosphatidic acid (PA or 1,2-diacyl-sn-glycerol 3-phosphate) by esterifying an acyl-group to the sn-2 position of the glycerol backbone. PA is then transferred to the inner mitochondrial membrane to continue cardiolipin synthesis. Fourth, magnesium-dependent phosphatidate cytidylyltransferase catalyzes the conversion of PA into CDP-diacylglycerol. Fifth, CDP-diacylglycerol--glycerol-3-phosphate 3-phosphatidyltransferase synthesizes phosphatidylglycerophosphate (PGP). Sixth, phosphatidylglycerophosphatase and protein-tyrosine phosphatase dephosphorylates PGP to form phosphatidylglycerol (PG). Last, cardiolipin synthase catalyzes the synthesis of cardiolipin by transferring a phosphatidyl group from a second CDP-diacylglycerol to PG. It requires a divalent metal cation cofactor.

## Reactions among these elements
1. Dihydroxyacetone phosphate + NADH => Glycerol 3-phosphate + NAD; catalyst: Glycerol-3-phosphate dehydrogenase [NAD(+)], cytoplasmic (Gpd1)

## Proteins
Glycerol-3-phosphate dehydrogenase [NAD(+)], cytoplasmic (Gpd1, P13707); Glycerol-3-phosphate dehydrogenase [NAD(+)], cytoplasmic (Gpd1, Q5DTS5); 1-Acyl-sn-glycerol-3-phosphate acyltransferase epsilon (Agpat5, Q9D1E8); 1-acyl-sn-glycerol-3-phosphate acyltransferase epsilon (Agpat5, Q8CGN6); Phosphatidate cytidylyltransferase 2 (Cds2, Q99L43); Phosphatidate cytidylyltransferase 2 (Cds2, Q6NSU1); CDP-diacylglycerol--glycerol-3-phosphate 3-phosphatidyltransferase, mitochondrial (Pgs1, Q8BHF7); CDP-diacylglycerol--glycerol-3-phosphate 3-phosphatidyltransferase, mitochondrial (Pgs1, Q8R4R7); Phosphatidylglycerophosphatase and protein-tyrosine phosphatase 1 (Ptpmt1, Q66GT5); Phosphatidylglycerophosphatase and protein-tyrosine phosphatase 1 (Ptpmt1, Q9D622); Glycerol-3-phosphate acyltransferase; Cardiolipin synthase

## Genes in the diagram
Gpam, Crls1

## Metabolites
Coenzyme A; Cytidine monophosphate; Cytidine triphosphate; Dihydroxyacetone phosphate; Eicosatrienoyl-CoA; Glycerol 3-phosphate; Hydrogen Ion; NAD; NADH; Osbondoyl-CoA; PG(16:0/16:0); Phosphate; Pyrophosphate; Water

## References
PMID 3027100, PMID 3755721, PMID 3015943, PMID 1721057, PMID 16682971, PMID 16141072